Methane metabolism - Psychrobacter sp. PAMC27889
KEGG pathway psyp00680
Organism: Psychrobacter sp. PAMC27889 (Prokaryotes > Bacteria > other Gammaproteobacteria > Psychrobacter)
The steps and any description are KEGG's general ones. This genome's genes are matched to them by orthology.
Only part of this genome's gene assignments is listed here.
Class: Metabolism > Energy metabolism

## Serine biosynthesis, glycerate-3P => serine (module M00020, complete in this genome)
1) 3-Phospho-D-glycerate => 3-Phosphonooxypyruvate. 3-Phospho-D-glycerate + NAD+ <=> 3-Phosphonooxypyruvate + NADH + H+ (R01513, EC 1.1.1.95). Catalysed by D-3-phosphoglycerate dehydrogenase / 2-oxoglutarate reductase: serA (E5677_11110).
2) 3-Phosphonooxypyruvate => O-Phospho-L-serine. O-Phospho-L-serine + 2-Oxoglutarate <=> 3-Phosphonooxypyruvate + L-Glutamate (R04173, EC 2.6.1.52). Catalysed by phosphoserine aminotransferase: serC (E5677_06230).
3) O-Phospho-L-serine => L-Serine. O-Phospho-L-serine + H2O <=> L-Serine + Orthophosphate (R00582, EC 3.1.3.3). Catalysed by phosphoserine phosphatase: serB (E5677_01470).

## Formaldehyde assimilation, serine pathway (module M00346, partly present)
1) Glycine => L-Serine. 5,10-Methylenetetrahydrofolate + Glycine + H2O <=> Tetrahydrofolate + L-Serine (R00945, EC 2.1.2.1). Catalysed by glycine hydroxymethyltransferase: E5677_11625.
2) L-Serine => Hydroxypyruvate. Reaction R00588.
3) Hydroxypyruvate => D-Glycerate. D-Glycerate + NAD+ <=> Hydroxypyruvate + NADH + H+ (R01388, EC 1.1.1.29). Catalysed by glycerate dehydrogenase: E5677_00725.
4) D-Glycerate => 2-Phospho-D-glycerate. Reaction R08572.
5) 2-Phospho-D-glycerate <=> Phosphoenolpyruvate. 2-Phospho-D-glycerate <=> Phosphoenolpyruvate + H2O (R00658, EC 4.2.1.11). Catalysed by enolase 1/2/3: E5677_02955.
6) Phosphoenolpyruvate => Oxaloacetate. Orthophosphate + Oxaloacetate <=> H2O + Phosphoenolpyruvate + CO2 (R00345, EC 4.1.1.31). Catalysed by phosphoenolpyruvate carboxylase: E5677_07110.
7) Oxaloacetate => (S)-Malate. (S)-Malate + NAD+ <=> Oxaloacetate + NADH + H+ (R00342, EC 1.1.1.37). Catalysed by malate dehydrogenase: E5677_02080.
8) (S)-Malate => L-Malyl-CoA. Reaction R01256.
9) L-Malyl-CoA => Glyoxylate. Reaction R00473.
10) Glyoxylate => Glycine. Reaction R00588.

## Formaldehyde assimilation, xylulose monophosphate pathway (module M00344, partly present)
1) Formaldehyde => Glycerone. Reaction R01440.
2) Glycerone => Glycerone phosphate. Reaction R01011.
3) Glycerone phosphate <=> D-Fructose 1,6-bisphosphate. D-Fructose 1,6-bisphosphate <=> Glycerone phosphate + D-Glyceraldehyde 3-phosphate (R01068, EC 4.1.2.13). Catalysed by fructose-bisphosphate aldolase, class I: E5677_12955; fructose-bisphosphate aldolase, class II: E5677_03875.
4) D-Fructose 1,6-bisphosphate => D-Fructose 6-phosphate. D-Fructose 1,6-bisphosphate + H2O <=> D-Fructose 6-phosphate + Orthophosphate (R00762, EC 3.1.3.11). Catalysed by fructose-1,6-bisphosphatase I: E5677_10335.

## Further reactions
- Acetate <=> Acetyl phosphate. ATP + Acetate <=> ADP + Acetyl phosphate (R00315, EC 2.7.2.1). Catalysed by acetate kinase: E5677_12200.
- Acetyl phosphate <=> Acetyl-CoA. Acetyl-CoA + Orthophosphate <=> CoA + Acetyl phosphate (R00230, EC 2.3.1.8). Catalysed by phosphate acetyltransferase: E5677_12205.
- Acetate <=> Acetyl-CoA. ATP + Acetate + CoA <=> AMP + Diphosphate + Acetyl-CoA (R00235, EC 6.2.1.1). Catalysed by acetyl-CoA synthetase: E5677_04740, acs (E5677_12280).
- (2R)-3-Sulfolactate => 3-Sulfopyruvate. (2R)-3-Sulfolactate + NAD+ <=> 3-Sulfopyruvate + NADH + H+ (R07136, EC 1.1.1.37). Catalysed by malate dehydrogenase: E5677_02080.
- L-Serine => 5,10-Methylenetetrahydromethanopterin. L-Serine + 5,6,7,8-Tetrahydromethanopterin <=> 5,10-Methylenetetrahydromethanopterin + Glycine + H2O (R09099, EC 2.1.2.1). Catalysed by glycine hydroxymethyltransferase: E5677_11625.
- 2-Phospho-D-glycerate <=> 3-Phospho-D-glycerate (R01518, EC 5.4.2.12). Catalysed by 2,3-bisphosphoglycerate-independent phosphoglycerate mutase: E5677_03825.
- Pyruvate => Phosphoenolpyruvate. ATP + Pyruvate + H2O <=> AMP + Phosphoenolpyruvate + Orthophosphate (R00199, EC 2.7.9.2). Catalysed by pyruvate, water dikinase: ppsA (E5677_08420).
- S-(Hydroxymethyl)glutathione => S-Formylglutathione. S-(Hydroxymethyl)glutathione + NAD+ <=> S-Formylglutathione + NADH + H+ (R06983, EC 1.1.1.284). Catalysed by S-(hydroxymethyl)glutathione dehydrogenase / alcohol dehydrogenase: E5677_02610.
- S-Formylglutathione => Formate. S-Formylglutathione + H2O <=> Formate + Glutathione (R00527, EC 3.1.2.12). Catalysed by S-formylglutathione hydrolase: fghA (E5677_02315).

## Modules complete in this genome
- Serine biosynthesis, glycerate-3P => serine (M00020)
